Lactobacillus plantarum strain CLP0611 (Tjmoutinho/Lactobacillus): Fatty acid biosynthesis
Organism: Lactiplantibacillus plantarum
18 reactions and 5 genes.
The model file names no subsystems; reactions are grouped by the subsystem or pathway that their identifiers have in BiGG, VMH, KEGG or MetaCyc, so a group may be only a fragment of its pathway.

- NADH + 2 H+ + (2E)-Dodecenoyl-[acp] -> NAD + Dodecanoyl-ACP in the cytosol. Dodecanoyl-[acyl-carrier protein]:malonyl-CoA C-acyltransferase(decarboxylating, oxoacyl- and enoyl-reducing) (EC 1.3.1.9, 2.3.1.86), encoded by 1590_._386_._peg_._1361.
- Dodecanoyl-ACP + Malonyl-acyl-carrierprotein- -> CO2 + 3-oxotetradecanoyl-acp + ACP in the cytosol. dodecanoyl-[acyl-carrier-protein]:malonyl-[acyl-carrier-protein] C-acyltransferase (decarboxylating) (EC 2.3.1.179, 2.3.1.180, 2.3.1.41), encoded by (1590_._386_._peg_._1351 or 1590_._386_._peg_._496) and 1590_._386_._peg_._1355.
- CoA + H+ + hexadecanoyl-acp <-> Palmitoyl-CoA + ACP in the cytosol. [Acyl-carrier-protein] acetyltransferase, encoded by 1590_._386_._peg_._1353.
- H+ + Malonyl-CoA + ACP <-> CoA + Malonyl-acyl-carrierprotein- in the cytosol. Malonyl-CoA:[acyl-carrier-protein] S-malonyltransferase (EC 2.3.1.39, 2.3.1.85, 2.3.1.86), encoded by 1590_._386_._peg_._1353.
- Butyryl-ACP + Malonyl-acyl-carrierprotein- -> CO2 + 3-Oxohexanoyl-[acp] + ACP in the cytosol. butyryl-[acyl-carrier protein]:malonyl-[acyl-carrier-protein] C-acyltransferase (decarboxylating) (EC 2.3.1.179, 2.3.1.180, 2.3.1.41), encoded by (1590_._386_._peg_._1351 or 1590_._386_._peg_._496) and 1590_._386_._peg_._1355.
- Acetyl-CoA + ACP <-> CoA + Acetyl-ACP in the cytosol. acetyl-CoA:[acyl-carrier-protein] S-acetyltransferase (EC 2.3.1.179, 2.3.1.180, 2.3.1.38), encoded by (1590_._386_._peg_._1351 or 1590_._386_._peg_._496) and 1590_._386_._peg_._1355.
- Malonyl-acyl-carrierprotein- + Acetyl-ACP -> CO2 + Acetoacetyl-ACP + ACP in the cytosol. Acyl-[acyl-carrier-protein]:malonyl-[acyl-carrier-protein] C-acyltransferase (decarboxylating) (EC 2.3.1.179, 2.3.1.180, 2.3.1.41), encoded by (1590_._386_._peg_._1351 or 1590_._386_._peg_._496) and 1590_._386_._peg_._1355.
- H+ + Hexanoyl-ACP + Malonyl-acyl-carrierprotein- -> CO2 + 3-oxooctanoyl-acp + ACP in the cytosol. hexanoyl-[acyl-carrier protein]:malonyl-[acyl-carrier-protein] C-acyltransferase (decarboxylating) (EC 2.3.1.179, 2.3.1.180, 2.3.1.41), encoded by (1590_._386_._peg_._1351 or 1590_._386_._peg_._496) and 1590_._386_._peg_._1355.
- Decanoyl-ACP + Malonyl-acyl-carrierprotein- -> CO2 + 3-oxododecanoyl-acp + ACP in the cytosol. Decanoyl-[acyl-carrier protein]:malonyl-[acyl-carrier-protein] C-acyltransferase (decarboxylating) (EC 2.3.1.179, 2.3.1.180, 2.3.1.41), encoded by (1590_._386_._peg_._1351 or 1590_._386_._peg_._496) and 1590_._386_._peg_._1355.
- Myristoyl-ACP + Malonyl-acyl-carrierprotein- -> CO2 + 3-oxohexadecanoyl-acp + ACP in the cytosol. Tetradecanoyl-[acyl-carrier protein]:malonyl-[acyl-carrier-protein] C-acyltransferase (decarboxylating) (EC 2.3.1.179, 2.3.1.180, 2.3.1.41), encoded by (1590_._386_._peg_._1351 or 1590_._386_._peg_._496) and 1590_._386_._peg_._1355.
- Octanoyl-ACP + Malonyl-acyl-carrierprotein- -> CO2 + 3-oxodecanoyl-acp + ACP in the cytosol. Octanoyl-[acyl-carrier protein]:malonyl-[acyl-carrier-protein] C-acyltransferase (decarboxylating) (EC 2.3.1.179, 2.3.1.180, 2.3.1.41), encoded by (1590_._386_._peg_._1351 or 1590_._386_._peg_._496) and 1590_._386_._peg_._1355.
- NADH + 2 H+ + (2E)-Decenoyl-[acp] -> NAD + Decanoyl-ACP in the cytosol. Decanoyl-[acyl-carrier protein]:malonyl-CoA C-acyltransferase(decarboxylating, oxoacyl- and enoyl-reducing) (EC 1.3.1.9, 2.3.1.86), encoded by 1590_._386_._peg_._1361.
- NADH + 2 H+ + But-2-enoyl-[acyl-carrier protein] -> NAD + Butyryl-ACP in the cytosol. Butyryl-[acyl-carrier protein]:malonyl-CoA C-acyltransferase(decarboxylating, oxoacyl- and enoyl-reducing) (EC 1.3.1.9, 2.3.1.86), encoded by 1590_._386_._peg_._1361.
- NADH + H+ + (2E)-Octadecenoyl-[acp] <-> NAD + Stearoyl-[acyl-carrier protein] in the cytosol. rxn07579 (EC 1.3.1.-, 1.3.1.9), encoded by 1590_._386_._peg_._1361.
- NADH + H+ + (2E)-Octenoyl-[acp] -> NAD + Octanoyl-ACP in the cytosol. Octanoyl-[acyl-carrier protein]:malonyl-CoA C-acyltransferase(decarboxylating, oxoacyl- and enoyl-reducing) (EC 1.3.1.9, 2.3.1.86), encoded by 1590_._386_._peg_._1361.
- NADH + H+ + (2E)-Hexadecenoyl-[acp] -> NAD + hexadecanoyl-acp in the cytosol. Hexadecanoyl-[acyl-carrier protein]:malonyl-CoA C-acyltransferase(decarboxylating, oxoacyl- and enoyl-reducing) (EC 1.3.1.9, 2.3.1.86), encoded by 1590_._386_._peg_._1361.
- NADH + 2 H+ + (2E)-Tetradecenoyl-[acp] -> NAD + Myristoyl-ACP in the cytosol. Tetradecanoyl-[acyl-carrier protein]:malonyl-CoA C-acyltransferase(decarboxylating, oxoacyl- and enoyl-reducing) (EC 1.3.1.9, 2.3.1.86), encoded by 1590_._386_._peg_._1361.
- NADH + H+ + (2E)-Hexenoyl-[acp] -> NAD + Hexanoyl-ACP in the cytosol. Hexanoyl-[acyl-carrier protein]:malonyl-CoA C-acyltransferase(decarboxylating, oxoacyl- and enoyl-reducing) (EC 1.3.1.9, 2.3.1.86), encoded by 1590_._386_._peg_._1361.

Genes: 1590_._386_._peg_._1351, 1590_._386_._peg_._496, 1590_._386_._peg_._1355, 1590_._386_._peg_._1361, 1590_._386_._peg_._1353